V (opencobra/cobratoolbox): Cysteine Metabolism
Organism: Homo sapiens
16 reactions and 14 genes.

- 2-Aminoacrylate + NADPH + 3'-Phosphoadenylyl sulfate -> L-Cysteate + NADP+ + Adenosine 3',5'-bisphosphate in the cytosol. 2-Aminoacrylate sulfotransferase, no gene assigned.
- L-Cysteate + 2-Oxoglutarate <-> 3-Sulfopyruvate + L-Glutamate in the cytosol. L-Cysteate:2-oxoglutarate aminotransferase (EC 2.6.1.1), encoded by GOT1.
- NAD+ + L-sulfolactate <-> 3-Sulfopyruvate + H+ + NADH in the cytosol. L-sulfolactate dehydrogenase (NAD+) (EC 1.1.1.310), encoded by (MDH1) or (MDH1B).
- 2-Oxoglutarate + L-Cysteine <-> L-Glutamate + Mercaptopyruvate in the cytosol. cysteine transaminase (EC 2.6.1.1, 2.6.1.3), encoded by GOT1.
- 3-Mercaptolactate + NAD+ <-> H+ + Mercaptopyruvate + NADH in the cytosol. 3-Mercaptolactate:NAD+ oxidoreductase, encoded by (LDHAL6B) or (LDHB and LDHA) or (UEVLD) or (LDHC) or (LDHC) or (LDHB) or (LDHAL6A) or (LDHA).
- Hydrogen cyanide + Mercaptopyruvate -> H+ + Pyruvate + Thiocyanate in the cytosol. 3-mercaptopyruvate sulfurtransferase (EC 2.8.1.2), encoded by MPST.
- 3-Sulfino-L-alanine + 2-Oxoglutarate + H+ -> 3-Sulfinopyruvate + L-Glutamate in the cytosol. 3-sulfino-alanine transaminase (irreversible) (EC 2.6.1.1), encoded by GOT1.
- 3-Sulfinopyruvate + H2O -> H+ + Pyruvate + Sulfite in the cytosol. 3-sulfinopyruvate hydrolase (spotaneous reaction) (EC 3.13.1), no gene assigned.
- 2 Ferricytochrome c [mitochondrion] + H2O [cytosol] + Sulfite [cytosol] -> 2 Ferrocytochrome C [mitochondrion] + 2 H+ [cytosol] + Sulfate [cytosol]. sulfite oxidase (EC 1.8.2.1), encoded by SUOX.
- 3-Sulfino-L-alanine + 2-Oxoglutarate + H+ -> 3-Sulfinopyruvate + L-Glutamate in the mitochondrion. 3-sulfino-alanine transaminase (irreversible), mitochondrial (EC 2.6.1.1), encoded by GOT2.
- 3-Sulfinopyruvate + H2O -> H+ + Pyruvate + Sulfite in the mitochondrion. 3-sulfinopyruvate hydrolase (spotaneous reaction), mitochondrial (EC 3.13.1), no gene assigned.
- Hydrogen cyanide + Thiosulfate -> H+ + Sulfite + Thiocyanate in the mitochondrion. Cyanide sulfurtransferase, mitochondrial (EC 2.8.1.1), encoded by TST.
- L-Cystine + 2 Reduced glutathione <-> 2 L-Cysteine + Oxidized glutathione in the cytosol. Glutathione:cystine oxidoreductase (EC 1.8.4.4), no gene assigned.
- L-Cysteine + 3-Mercaptolactate + NAD+ -> H+ + 3-mercaptolactate-cysteine disulfide + NADH in the cytosol. 3-mercaptolactate:cysteine reductase, no gene assigned.
- L-Cystathionine + H2O -> 2-Oxobutanoate + L-Cysteine + Ammonium in the cytosol. cystathionine g-lyase (EC 4.4.1.1), encoded by (CTH) or (CTH).
- L-sulfolactate [cytosol] -> L-sulfolactate [extracellular space]. L-sulfolactate transport (cytosol to extracellular), no gene assigned.